NAD Metabolism in Oligella urethralis
Subsystem of Oligella urethralis UMB0345 21837 8 92 1 (ModelSEED/AGORA2_models), a genome-scale metabolic model of Oligella urethralis. It holds 3 reactions and 3 genes.
The model file names no subsystems; reactions are grouped by the subsystem or pathway that their identifiers have in BiGG, VMH, KEGG or MetaCyc, so a group may be only a fragment of its pathway.

reaction | equation | compartment | EC | gene rule | PMID
L_ASPR: L-aspartate:nad[c]P+ oxidoreductase (deaminating) | L-aspartate + NADP+ → 2 H+ + Iminoaspartate + NADPH | cytoplasm | 1.4.1.21 | - | -
NADS2: NAD Synthase (Glutamine-Hydrolysing) | ATP + Deamino-NAD+ + L-glutamine + H2O → AMP + L-glutamate + H+ + NAD+ + Diphosphate | cytoplasm | 6.3.5.1 | CJ230_RS06780 | -
THD1: NAD(P) transhydrogenase (B-specific) | NAD+ + NADPH ⇌ NADH + NADP+ | cytoplasm | 1.6.1.1 | CJ230_RS04915 or CJ230_RS04920 | -